4-deoxy-L-threo-hex-4-enopyranuronate degradation in an organism or community that the file does not name
Subsystem of output_orthofinder_from_HS (PaulineGHG/aucomana), a genome-scale metabolic model of an organism or community that the file does not name. It holds 3 reactions and 4 genes.

1. 4-deoxy-L-threo-5-hexosulose-uronate ketol-isomerase (5.3.1.17-RXN)
   5-dehydro-4-deoxy-D-glucuronate <-> 3-deoxy-D-glycero-2,5-hexodiulosonate  (cytosol)
   Genes: c3440

2. 2-dehydro-3-deoxygluconokinase (DEOXYGLUCONOKIN-RXN)
   2-dehydro-3-deoxy-D-gluconate + ATP -> H+ + 2-dehydro-3-deoxy-D-gluconate 6-phosphate + ADP  (cytosol)
   Genes: c4337

3. 2-dehydro-3-deoxyphosphogluconate aldolase/4-hydroxy-2-oxoglutarate aldolase (KDPGALDOL-RXN)
   2-dehydro-3-deoxy-D-gluconate 6-phosphate -> pyruvate + D-glyceraldehyde 3-phosphate  (cytosol)
   Genes: (c4777) or (c2263)

Genes: c3440, c4337, c4777, c2263